Fluorobenzoate degradation in Bordetella pertussis (strain ATCC 9797 / DSM 5571 / NCTC 10739 / 18323)
Subsystem of Path2Models BMID000000142109, a genome-scale metabolic model of Bordetella pertussis (strain ATCC 9797 / DSM 5571 / NCTC 10739 / 18323). It holds 2 reactions and 2 genes.
The model assigns no subsystems; reactions are grouped by the KEGG pathway of their KEGG reaction, so a group may be only a fragment of its pathway. Arrows are two-way because the pipeline did not curate directions.

1. 4-fluoromuconolactone lactonohydrolase, EC 3.1.1.45
   H2O + 4-Fluoromuconolactone <=> 2 H(+) + maleylacetate + fluoride  (intracellular)
   Genes: BN118_1221 or BN118_2516

2. 5-fluoromuconolactone lactonohydrolase, EC 3.1.1.45
   H2O + 5-Fluoromuconolactone <=> 2 H(+) + maleylacetate + fluoride  (intracellular)
   Genes: BN118_1221 or BN118_2516

Genes: BN118_1221, BN118_2516